Pathway: Metabolic pathways - Roseimaritima multifibrata (part 6 of 7)
KEGG pathway rml01100
Organism: Roseimaritima multifibrata (Prokaryotes > Bacteria > Planctomycetota > Roseimaritima)
The steps and any description are KEGG's general ones. This genome's genes are matched to them by orthology.

## Further reactions
Acetyl phosphate <=> Acetate. Acetyl phosphate + H2O <=> Acetate + Orthophosphate (R00317, EC 3.6.1.7). Catalysed by acylphosphatase: acyP (FF011L_36790).
Pyruvate <=> (S)-Lactate. (S)-Lactate + NAD+ <=> Pyruvate + NADH + H+ (R00703, EC 1.1.1.27). Catalysed by L-lactate dehydrogenase: ldh2 (FF011L_15490).
Pyruvate <=> (R)-Lactate. (R)-Lactate + NAD+ <=> Pyruvate + NADH + H+ (R00704, EC 1.1.1.28). Catalysed by D-lactate dehydrogenase: ldhA (FF011L_27510).
D-Alanine <=> D-Alanyl-D-alanine. ATP + 2 D-Alanine <=> ADP + Orthophosphate + D-Alanyl-D-alanine (R01150, EC 6.3.2.4). Catalysed by D-alanine-D-alanine ligase: FF011L_11280.
L-Cysteine + [Enzyme]-cysteine <=> [Enzyme]-S-sulfanylcysteine. [Enzyme]-cysteine + L-Cysteine <=> [Enzyme]-S-sulfanylcysteine + L-Alanine (R07460, EC 2.8.1.7). Catalysed by cysteine desulfurase: iscS_1 (FF011L_07510), iscS_2 (FF011L_17980), nifS (FF011L_55550).
3-Sulfino-L-alanine <=> Hypotaurine. 3-Sulfino-L-alanine <=> Hypotaurine + CO2 (R02466, EC 4.1.1.15). Catalysed by glutamate decarboxylase: gadB.
Taurine <=> L-Cysteate. L-Cysteate <=> Taurine + CO2 (R01682, EC 4.1.1.15). Catalysed by glutamate decarboxylase: gadB.
Oxaloacetate <=> Phosphoenolpyruvate. Diphosphate + Oxaloacetate <=> Orthophosphate + Phosphoenolpyruvate + CO2 (R00346, EC 4.1.1.38). Catalysed by phosphoenolpyruvate carboxykinase (diphosphate): FF011L_44340.
Phosphoenolpyruvate <=> Pyruvate. Nucleoside triphosphate + Pyruvate <=> NDP + Phosphoenolpyruvate (R02320, EC 2.7.1.40). Catalysed by pyruvate kinase: pyk.
Oxaloacetate <=> L-Aspartate. L-Aspartate + H2O + Oxygen <=> Oxaloacetate + Ammonia + Hydrogen peroxide (R00357, EC 1.4.3.16). Catalysed by L-aspartate oxidase: nadB.
Glyoxylate <=> Glycolate. Glycolate + NAD+ <=> Glyoxylate + NADH + H+ (R00717, EC 1.1.1.26). Catalysed by glyoxylate reductase: tkrA.
2-Oxoglutarate <=> Succinyl-CoA. 2-Oxoglutarate + CoA + NAD+ <=> Succinyl-CoA + CO2 + NADH + H+ (R08549, EC 1.2.1.105). Catalysed by 2-oxoglutarate dehydrogenase E1 component: sucA; dihydrolipoyl dehydrogenase: lpdA, lpd; 2-oxoglutarate dehydrogenase E2 component (dihydrolipoamide succinyltransferase): sucB.
D-Glutamate <=> D-Glutamine. D-Glutamine + H2O <=> D-Glutamate + Ammonia (R01579, EC 3.5.1.2). Catalysed by phosphoribosylformylglycinamidine synthase subunit PurQ / glutaminase: purQ.
2-Methylpropanoyl-CoA <=> 2-Methylprop-2-enoyl-CoA. 2-Methylpropanoyl-CoA + Acceptor <=> 2-Methylprop-2-enoyl-CoA + Reduced acceptor (R02661, EC 1.3.8.1). Catalysed by butyryl-CoA dehydrogenase: mmgC.
2-Methylprop-2-enoyl-CoA <=> (S)-3-Hydroxyisobutyryl-CoA. 2-Methylprop-2-enoyl-CoA + H2O <=> (S)-3-Hydroxyisobutyryl-CoA (R04224, EC 4.2.1.17). Catalysed by 3-hydroxyacyl-CoA dehydrogenase / enoyl-CoA hydratase / 3-hydroxybutyryl-CoA epimerase: fadJ; 3-hydroxyacyl-CoA dehydrogenase / enoyl-CoA hydratase / 3-hydroxybutyryl-CoA epimerase / enoyl-CoA isomerase: fadB.
(S)-3-Hydroxyisobutyrate <=> (S)-Methylmalonate semialdehyde. (S)-3-Hydroxyisobutyrate + NAD+ <=> (S)-Methylmalonate semialdehyde + NADH + H+ (R05066, EC 1.1.1.31). Catalysed by 3-hydroxyisobutyrate dehydrogenase: glxR (FF011L_40680).
(S)-Methylmalonate semialdehyde <=> Methylmalonate. (S)-Methylmalonate semialdehyde + NAD+ + H2O <=> Methylmalonate + NADH + H+ (R03869, EC 1.2.1.3). Catalysed by aldehyde dehydrogenase (NAD+): feaB, puuC.
D-Phenylalanine <=> Phenylpyruvate. D-Phenylalanine + H2O + Quinone <=> Phenylpyruvate + Ammonia + Hydroquinone (R01374, EC 1.4.5.1). Catalysed by D-amino-acid dehydrogenase: dadA (FF011L_16010).
L-Phenylalanine <=> 2-Phenylacetamide. L-Phenylalanine + Oxygen <=> 2-Phenylacetamide + CO2 (R00698, EC 1.11.1.21). Catalysed by catalase-peroxidase: katG (FF011L_34690).
L-Tyrosine + 3,4-Dihydroxy-L-phenylalanine <=> Dopaquinone. 3,4-Dihydroxy-L-phenylalanine + L-Tyrosine + Oxygen <=> Dopaquinone + 3,4-Dihydroxy-L-phenylalanine + H2O (R02078, EC 1.14.18.1). Catalysed by tyrosinase: FF011L_35240.
Isoquercitrin <=> Rutin. Rutin + H2O <=> Isoquercitrin + beta-L-Rhamnose (R13063, EC 3.2.1.40). Catalysed by alpha-L-rhamnosidase: FF011L_37820.
4-Coumaryl alcohol <=> p-Hydroxyphenyl lignin (R04007, EC 1.11.1.21). Catalysed by catalase-peroxidase: katG.
Coniferyl alcohol <=> Guaiacyl lignin (R02596, EC 1.11.1.21). Catalysed by catalase-peroxidase: katG.
Sinapyl alcohol <=> Syringyl lignin (R03919, EC 1.11.1.21). Catalysed by catalase-peroxidase: katG.
Itaconate <=> Itaconyl-CoA. ATP + Itaconate + CoA <=> ADP + Orthophosphate + Itaconyl-CoA (R02404, EC 6.2.1.5). Catalysed by succinyl-CoA synthetase alpha subunit: sucD_2; succinyl-CoA synthetase beta subunit: sucC.
D-Fructose 6-phosphate <=> D-Fructose 1,6-bisphosphate. Diphosphate + D-Fructose 6-phosphate <=> Orthophosphate + D-Fructose 1,6-bisphosphate (R00764, EC 2.7.1.90). Catalysed by ATP-dependent phosphofructokinase / diphosphate-dependent phosphofructokinase: pfp_1, pfp_2.
D-Ribulose 5-phosphate <=> D-Ribulose. ATP + D-Ribulose <=> ADP + D-Ribulose 5-phosphate (R01526, EC 2.7.1.16). Catalysed by L-ribulokinase: araB (FF011L_14000).
Guanosine 3'-diphosphate 5'-triphosphate <=> Guanosine 3',5'-bis(diphosphate). Guanosine 3'-diphosphate 5'-triphosphate + H2O <=> Guanosine 3',5'-bis(diphosphate) + Orthophosphate (R03409, EC 3.6.1.11, 3.6.1.40). Catalysed by exopolyphosphatase / guanosine-5'-triphosphate,3'-diphosphate pyrophosphatase: ppx (FF011L_50730).
GDP <=> GTP. GTP + Pyruvate <=> GDP + Phosphoenolpyruvate (R00430, EC 2.7.1.40). Catalysed by pyruvate kinase: pyk.
GTP <=> 3',5'-Cyclic GMP. GTP <=> 3',5'-Cyclic GMP + Diphosphate (R00434, EC 4.6.1.1). Catalysed by adenylate cyclase: cyaA_1 (FF011L_06510), cyaA_2 (FF011L_25200); adenylate cyclase, class 2: FF011L_00470.
Guanine <=> GMP. GMP + Diphosphate <=> Guanine + 5-Phospho-alpha-D-ribose 1-diphosphate (R01229, EC 2.4.2.8). Catalysed by hypoxanthine phosphoribosyltransferase: hpt (FF011L_09760).
Xanthine <=> Xanthosine 5'-phosphate. Xanthosine 5'-phosphate + Diphosphate <=> Xanthine + 5-Phospho-alpha-D-ribose 1-diphosphate (R02142, EC 2.4.2.8). Catalysed by hypoxanthine phosphoribosyltransferase: hpt.
Xanthosine 5'-phosphate <=> Xanthosine. Xanthosine 5'-phosphate + H2O <=> Xanthosine + Orthophosphate (R02719, EC 3.1.3.5). Catalysed by 5'/3'-nucleotidase: surE_1, surE_2.
Xanthosine <=> Xanthine. Xanthosine + Orthophosphate <=> Xanthine + alpha-D-Ribose 1-phosphate (R02297, EC 2.4.2.1). Catalysed by purine-nucleoside phosphorylase: punA_1, punA_2.
dGTP <=> dGMP. dGTP + H2O <=> dGMP + Diphosphate (R01855, EC 3.6.1.-). Catalysed by XTP/dITP diphosphohydrolase: FF011L_17450.
dGTP <=> Deoxyguanosine. dGTP + H2O <=> Deoxyguanosine + Triphosphate (R01856, EC 3.1.5.1). Catalysed by dGTPase: dgt_1 (FF011L_14510), dgt_2 (FF011L_46070).
Deoxyguanosine <=> dGMP. dGMP + H2O <=> Deoxyguanosine + Orthophosphate (R01968, EC 3.1.3.5). Catalysed by 5'/3'-nucleotidase: surE_1, surE_2.
Deoxyguanosine <=> Guanine. Deoxyguanosine + Orthophosphate <=> Guanine + 2-Deoxy-D-ribose 1-phosphate (R01969, EC 2.4.2.1). Catalysed by purine-nucleoside phosphorylase: punA_1, punA_2.
Dihydrofolate <=> Folate. Dihydrofolate + NAD+ <=> Folate + NADH + H+ (R02235, EC 1.5.1.3). Catalysed by dihydrofolate reductase: dhfrIII.
Folate <=> Tetrahydrofolate. Tetrahydrofolate + 2 NAD+ <=> Folate + 2 NADH + 2 H+ (R00937, EC 1.5.1.3). Catalysed by dihydrofolate reductase: dhfrIII.
Tetrahydrofolate <=> 10-Formyltetrahydrofolate. 10-Formyltetrahydrofolate + H2O <=> Formate + Tetrahydrofolate (R00944, EC 3.5.1.10). Catalysed by formyltetrahydrofolate deformylase: purU (FF011L_14910).
Folinic acid <=> 5,10-Methenyltetrahydrofolate. ATP + Folinic acid + H+ <=> ADP + Orthophosphate + 5,10-Methenyltetrahydrofolate (R02301, EC 6.3.3.2). Catalysed by 5-formyltetrahydrofolate cyclo-ligase: FF011L_22170.
Tetrahydrofolate <=> 10-Formyltetrahydrofolate. L-Methionyl-tRNA + 10-Formyltetrahydrofolate <=> Tetrahydrofolate + N-Formylmethionyl-tRNA (R03940, EC 2.1.2.9). Catalysed by methionyl-tRNA formyltransferase: fmt (FF011L_09510).
Tetrahydrofolate <=> 5,10-Methenyltetrahydrofolate. 5'-Phosphoribosylglycinamide + 5,10-Methenyltetrahydrofolate + H2O <=> 5'-Phosphoribosyl-N-formylglycinamide + Tetrahydrofolate (R04326, EC 2.1.2.2). Catalysed by phosphoribosylglycinamide formyltransferase 1: purN.
Folate <=> Tetrahydrofolate. Tetrahydrofolate + 2 NADP+ <=> Folate + 2 NADPH + 2 H+ (R00940, EC 1.5.1.3). Catalysed by dihydrofolate reductase: dhfrIII.
Dihydrofolate <=> Folate. Dihydrofolate + NADP+ <=> Folate + NADPH + H+ (R02236, EC 1.5.1.3). Catalysed by dihydrofolate reductase: dhfrIII.
Thiosulfate <=> Sulfite. Thiosulfate + Cyanide ion <=> Sulfite + Thiocyanate (R01931, EC 2.8.1.1). Catalysed by thiosulfate sulfurtransferase: pspE (FF011L_06920).
AMP <=> Adenine. AMP + H2O <=> Adenine + D-Ribose 5-phosphate (R00182, EC 3.2.2.4). Catalysed by AMP nucleosidase: amn (FF011L_01830).
Adenosine <=> Adenine. Adenosine + Orthophosphate <=> Adenine + alpha-D-Ribose 1-phosphate (R01561, EC 2.4.2.1). Catalysed by purine-nucleoside phosphorylase: punA_1, punA_2.
AMP <=> Adenine. AMP + Diphosphate <=> Adenine + 5-Phospho-alpha-D-ribose 1-diphosphate (R00190, EC 2.4.2.7). Catalysed by adenine phosphoribosyltransferase: apt (FF011L_22150).
ATP <=> 3',5'-Cyclic AMP. ATP <=> 3',5'-Cyclic AMP + Diphosphate (R00089, EC 4.6.1.1). Catalysed by adenylate cyclase: cyaA_1, cyaA_2; adenylate cyclase, class 2: FF011L_00470.
3',5'-Cyclic AMP <=> AMP. 3',5'-Cyclic AMP + H2O <=> AMP (R00191, EC 3.1.4.53). Catalysed by 3',5'-cyclic-AMP phosphodiesterase: cpdA_1 (FF011L_33210), cpdA_3 (FF011L_53130).
dATP <=> dADP. dATP + Pyruvate <=> dADP + Phosphoenolpyruvate (R01138, EC 2.7.1.40). Catalysed by pyruvate kinase: pyk.
dADP <=> dAMP. ATP + dAMP <=> ADP + dADP (R01547, EC 2.7.4.3). Catalysed by adenylate kinase: adk_1, adk_2, adk_3.
dAMP <=> Deoxyadenosine. dAMP + H2O <=> Deoxyadenosine + Orthophosphate (R02088, EC 3.1.3.5). Catalysed by 5'/3'-nucleotidase: surE_1, surE_2.
Deoxyadenosine <=> Adenine. Deoxyadenosine + Orthophosphate <=> Adenine + 2-Deoxy-D-ribose 1-phosphate (R02557, EC 2.4.2.1). Catalysed by purine-nucleoside phosphorylase: punA_1, punA_2.
Cob(I)yrinate a,c diamide <=> Adenosyl cobyrinate a,c diamide. Cob(I)yrinate a,c diamide + ATP <=> Adenosyl cobyrinate a,c diamide + Triphosphate (R05220, EC 2.5.1.17). Catalysed by cob(I)alamin adenosyltransferase: yvqK.
1-(5'-Phosphoribosyl)-5-amino-4-imidazolecarboxamide <=> 5-Amino-4-imidazolecarboxyamide. 1-(5'-Phosphoribosyl)-5-amino-4-imidazolecarboxamide + Diphosphate <=> 5-Amino-4-imidazolecarboxyamide + 5-Phospho-alpha-D-ribose 1-diphosphate (R04378, EC 2.4.2.7). Catalysed by adenine phosphoribosyltransferase: apt.
Hypoxanthine <=> Deoxyinosine. Deoxyinosine + Orthophosphate <=> Hypoxanthine + 2-Deoxy-D-ribose 1-phosphate (R02748, EC 2.4.2.1). Catalysed by purine-nucleoside phosphorylase: punA_1, punA_2.
IMP <=> Hypoxanthine. IMP + Diphosphate <=> Hypoxanthine + 5-Phospho-alpha-D-ribose 1-diphosphate (R01132, EC 2.4.2.8). Catalysed by hypoxanthine phosphoribosyltransferase: hpt.
Dimethylallyl diphosphate <=> tRNA containing 6-isopentenyladenosine. Dimethylallyl diphosphate + tRNA adenine <=> Diphosphate + tRNA containing 6-isopentenyladenosine (R01122, EC 2.5.1.75). Catalysed by tRNA dimethylallyltransferase: miaA (FF011L_25440).
alpha-D-Glucose <=> D-Fructose (R00878, EC 5.3.1.5). Catalysed by xylose isomerase: xylA (FF011L_50710).
D-Fructose <=> D-Fructose 6-phosphate. ATP + D-Fructose <=> ADP + D-Fructose 6-phosphate (R00760, EC 2.7.1.4). Catalysed by fructokinase: kdgK (FF011L_23220).
D-Fructose 1-phosphate <=> Glycerone phosphate. D-Fructose 1-phosphate <=> Glycerone phosphate + D-Glyceraldehyde (R02568, EC 4.1.2.13). Catalysed by fructose-bisphosphate aldolase, class I: fda_2; fructose-bisphosphate aldolase, class II: fda_1.
D-Fructose <=> D-Fructose 1-phosphate. Protein N(pi)-phospho-L-histidine + D-Fructose <=> Protein histidine + D-Fructose 1-phosphate (R03232, EC 2.7.1.202). Catalysed by fructose PTS system EIIBC or EIIC component: fruA (FF011L_06760).
alpha-D-Glucose <=> beta-D-Glucose (R01602, EC 5.1.3.3). Catalysed by aldose 1-epimerase: mro_1, mro_2.
beta-D-Glucose <=> beta-D-Glucose 6-phosphate. ATP + beta-D-Glucose <=> ADP + beta-D-Glucose 6-phosphate (R01600, EC 2.7.1.2). Catalysed by glucokinase: glcK, glkA.
CTP <=> CMP. CTP + H2O <=> CMP + Diphosphate (R00515, EC 3.6.1.-). Catalysed by nucleoside triphosphate pyrophosphatase: yhdE (FF011L_39470).
CMP <=> Cytidine. CMP + H2O <=> Cytidine + Orthophosphate (R00511, EC 3.1.3.5). Catalysed by 5'/3'-nucleotidase: surE_1, surE_2.
Cytidine <=> Uridine. Cytidine + H2O <=> Uridine + Ammonia (R01878, EC 3.5.4.5). Catalysed by cytidine deaminase: cdd (FF011L_13670).
CDP <=> CMP. ATP + CMP <=> ADP + CDP (R00512, EC 2.7.4.25). Catalysed by CMP/dCMP kinase: cmk (FF011L_40930).
dCTP <=> dUTP. dCTP + H2O <=> dUTP + Ammonia (R02325, EC 3.5.4.13). Catalysed by dCTP deaminase: dcd (FF011L_07290).
dUDP <=> dUMP. ATP + dUMP <=> ADP + dUDP (R02098, EC 2.7.4.9). Catalysed by dTMP kinase: tmk.
L-Serine <=> Dehydroalanine. L-Serine <=> Dehydroalanine + H2O (R00590, EC 4.3.1.17). Catalysed by L-serine dehydratase: sdaA.
L-Serine <=> 5,10-Methylenetetrahydromethanopterin. L-Serine + 5,6,7,8-Tetrahydromethanopterin <=> 5,10-Methylenetetrahydromethanopterin + Glycine + H2O (R09099, EC 2.1.2.1). Catalysed by glycine hydroxymethyltransferase: glyA.
N-Acetyl-D-glucosamine <=> N-Acetyl-D-mannosamine (R01207, EC 5.1.3.8). Catalysed by N-acylglucosamine 2-epimerase: FF011L_46610.
Uroporphyrinogen I <=> Coproporphyrinogen I. Uroporphyrinogen I <=> Coproporphyrinogen I + 4 CO2 (R04972, EC 4.1.1.37). Catalysed by uroporphyrinogen decarboxylase: hemE.
Protoporphyrin <=> Magnesium protoporphyrin. ATP + Protoporphyrin + Magnesium cation + H2O <=> ADP + Orthophosphate + Magnesium protoporphyrin + 2 H+ (R03877, EC 6.6.1.1). Catalysed by magnesium chelatase subunit I: FF011L_50780.
Heme <=> Heme O. Heme + H2O + trans,trans-Farnesyl diphosphate <=> Heme O + Diphosphate (R07411, EC 2.5.1.141). Catalysed by heme o synthase: ctaB1 (FF011L_49670).
Heme O <=> Heme A. Heme O + H2O + 2 Acceptor <=> Heme A + 2 Reduced acceptor (R07412, EC 1.17.99.9). Catalysed by heme a synthase: ctaA (FF011L_49680).
Hydroxyproline <=> L-1-Pyrroline-3-hydroxy-5-carboxylate. Hydroxyproline + NAD+ <=> L-1-Pyrroline-3-hydroxy-5-carboxylate + NADH + H+ (R03291, EC 1.5.1.2). Catalysed by pyrroline-5-carboxylate reductase: proC.
Hydroxyproline <=> L-1-Pyrroline-3-hydroxy-5-carboxylate. Hydroxyproline + NADP+ <=> L-1-Pyrroline-3-hydroxy-5-carboxylate + NADPH + H+ (R03293, EC 1.5.1.2). Catalysed by pyrroline-5-carboxylate reductase: proC.
alpha-D-Ribose 1-phosphate <=> D-Ribose 5-phosphate (R01057, EC 5.4.2.2). Catalysed by phosphoglucomutase: pgcA, pgm.
UMP <=> UTP. UTP + H2O <=> UMP + Diphosphate (R00662, EC 3.6.1.-). Catalysed by nucleoside triphosphate pyrophosphatase: yhdE.
UMP <=> Uridine. UMP + H2O <=> Uridine + Orthophosphate (R00963, EC 3.1.3.5). Catalysed by 5'/3'-nucleotidase: surE_1, surE_2.
Thiamin diphosphate <=> Thiamin monophosphate. Thiamin diphosphate + H2O <=> Thiamin monophosphate + Orthophosphate (R00615, EC 3.6.1.-). Catalysed by ribosome biogenesis GTPase / thiamine phosphate phosphatase: rsgA.
Thiamin diphosphate <=> Thiamin triphosphate. Thiamin diphosphate + ADP <=> Thiamin triphosphate + AMP (R11319, EC 2.7.4.3). Catalysed by adenylate kinase: adk_1, adk_2, adk_3.
1-Phosphatidyl-D-myo-inositol <=> Inositol 1-phosphate. 1-Phosphatidyl-D-myo-inositol + H2O <=> Inositol 1-phosphate + 1,2-Diacyl-sn-glycerol (R03332, EC 3.1.4.3). Catalysed by phospholipase C: plcN (FF011L_26960).
Inositol 1-phosphate <=> myo-Inositol. Inositol 1-phosphate + H2O <=> myo-Inositol + Orthophosphate (R01185, EC 3.1.3.25). Catalysed by myo-inositol-1(or 4)-monophosphatase: suhB_1, suhB_2.
myo-Inositol <=> 2,4,6/3,5-Pentahydroxycyclohexanone. myo-Inositol + NAD+ <=> 2,4,6/3,5-Pentahydroxycyclohexanone + NADH + H+ (R01183, EC 1.1.1.18). Catalysed by myo-inositol 2-dehydrogenase / D-chiro-inositol 1-dehydrogenase: afr_2 (FF011L_22550), afr_8 (FF011L_43670).
D-Tagaturonate <=> D-Fructuronate (R11624, EC 5.1.2.7). Catalysed by tagaturonate epimerase: FF011L_05950.
Triacylated phosphatidyl-myo-inositol monomannoside <=> Triacylated phosphatidyl-myo-inositol dimannoside. GDP-D-mannose + Triacylated phosphatidyl-myo-inositol monomannoside <=> GDP + Triacylated phosphatidyl-myo-inositol dimannoside (R12041, EC 2.4.1.346). Catalysed by phosphatidyl-myo-inositol dimannoside synthase: pimB_3 (FF011L_51540).
Phosphatidyl-myo-inositol monomannoside <=> Phosphatidyl-myo-inositol dimannoside. GDP-D-mannose + Phosphatidyl-myo-inositol monomannoside <=> GDP + Phosphatidyl-myo-inositol dimannoside (R12040, EC 2.4.1.346). Catalysed by phosphatidyl-myo-inositol dimannoside synthase: pimB_3.
Menaquinone <=> Menaquinol. Menaquinone + H+ + NADH <=> Menaquinol + NAD+ (R02964, EC 1.6.5.2). Catalysed by NAD(P)H dehydrogenase (quinone): qorB (FF011L_34130).
2-Polyprenyl-6-methoxy-1,4-benzoquinone <=> 2-Polyprenyl-3-methyl-6-methoxy-1,4-benzoquinone. 2-Polyprenyl-6-methoxy-1,4-benzoquinone + S-Adenosyl-L-methionine <=> 2-Polyprenyl-3-methyl-6-methoxy-1,4-benzoquinone + S-Adenosyl-L-homocysteine (R08774). Catalysed by demethylmenaquinone methyltransferase / 2-methoxy-6-polyprenyl-1,4-benzoquinol methylase: ubiE_2, FF011L_55390.
Links Ubiquinol and Ubiquinone. 2 Ubiquinol + Oxygen + 4 H+ <=> 2 Ubiquinone + 2 H2O + 4 H+ (R11325, EC 7.1.1.7). Catalysed by cytochrome bd ubiquinol oxidase subunit I: appC (FF011L_33370); cytochrome bd ubiquinol oxidase subunit II: cydB (FF011L_33380).
meso-2,6-Diaminoheptanedioate <=> UDP-N-acetylmuramoyl-L-alanyl-gamma-D-glutamyl-meso-2,6-diaminopimelate. ATP + UDP-N-acetylmuramoyl-L-alanyl-D-glutamate + meso-2,6-Diaminoheptanedioate <=> ADP + Orthophosphate + UDP-N-acetylmuramoyl-L-alanyl-gamma-D-glutamyl-meso-2,6-diaminopimelate (R02788, EC 6.3.2.13). Catalysed by UDP-N-acetylmuramoyl-L-alanyl-D-glutamate--2,6-diaminopimelate ligase: FF011L_45420.
Sucrose <=> D-Glucose + D-Fructose. Sucrose + H2O <=> D-Fructose + D-Glucose (R00801, EC 3.2.1.20). Catalysed by alpha-glucosidase: FF011L_05800.
Sucrose <=> D-Fructose. Sucrose + Amylose <=> D-Fructose + Amylose (R01823, EC 2.4.1.4). Catalysed by amylosucrase: ams (FF011L_55400).
D-Glucuronolactone <=> D-Glucarate. D-Glucuronolactone + NAD+ + 2 H2O <=> D-Glucarate + NADH + H+ (R02957, EC 1.2.1.3). Catalysed by aldehyde dehydrogenase (NAD+): feaB, puuC.
5-Dehydro-4-deoxy-D-glucarate <=> 2-Hydroxy-3-oxopropanoate. 5-Dehydro-4-deoxy-D-glucarate <=> Pyruvate + 2-Hydroxy-3-oxopropanoate (R02754, EC 4.1.2.20). Catalysed by 2-dehydro-3-deoxyglucarate aldolase: rhmA.
L-Xylulose <=> L-Xylulose 1-phosphate. ATP + L-Xylulose <=> ADP + L-Xylulose 1-phosphate (R01902, EC 2.7.1.5). Catalysed by rhamnulokinase: rhaB (FF011L_21100).
O-Succinyl-L-homoserine <=> 2-Oxobutanoate. O-Succinyl-L-homoserine + H2O <=> 2-Oxobutanoate + Succinate + Ammonia (R00999, EC 2.5.1.48). Catalysed by cystathionine gamma-synthase: mdeA, metC.
O-Succinyl-L-homoserine <=> L-Homocysteine. O-Succinyl-L-homoserine + Hydrogen sulfide <=> L-Homocysteine + Succinate (R01288, EC 2.5.1.48). Catalysed by cystathionine gamma-synthase: mdeA, metC.
Indole-3-acetaldehyde <=> Indole-3-acetate. Indole-3-acetaldehyde + NAD+ + H2O <=> Indole-3-acetate + NADH + H+ (R02678, EC 1.2.1.3). Catalysed by aldehyde dehydrogenase (NAD+): feaB, puuC.
3-Hydroxyanthranilate <=> Cinnavalininate. 2 3-Hydroxyanthranilate + 4 Oxygen <=> Cinnavalininate + 2 Superoxide + 2 Hydrogen peroxide + 2 H+ (R02670, EC 1.11.1.21, 1.11.1.6). Catalysed by catalase: katA (FF011L_27030); catalase-peroxidase: katG.
Nicotinate D-ribonucleotide <=> Nicotinate D-ribonucleoside. Nicotinate D-ribonucleotide + H2O <=> Nicotinate D-ribonucleoside + Orthophosphate (R03346, EC 3.1.3.5). Catalysed by 5'/3'-nucleotidase: surE_1, surE_2.
Nicotinate D-ribonucleoside <=> Nicotinate. Nicotinate D-ribonucleoside + Orthophosphate <=> Nicotinate + alpha-D-Ribose 1-phosphate + H+ (R02295, EC 2.4.2.1). Catalysed by purine-nucleoside phosphorylase: punA_1, punA_2.
NAD+ <=> NADP+. ATP + NAD+ <=> ADP + NADP+ (R00104, EC 2.7.1.23). Catalysed by NAD+ kinase: ppnK (FF011L_14200).
NAD+ <=> NADP+. NADPH + NAD+ <=> NADP+ + NADH (R00112, EC 1.6.1.1). Catalysed by NAD(P) transhydrogenase: sthA (FF011L_43260).
dGDP <=> dGTP. dGTP + Pyruvate <=> dGDP + Phosphoenolpyruvate (R01858, EC 2.7.1.40). Catalysed by pyruvate kinase: pyk.
dGDP <=> dGMP. ATP + dGMP <=> ADP + dGDP (R02090, EC 2.7.4.8). Catalysed by guanylate kinase: gmk.
dCDP <=> dCMP. ATP + dCMP <=> ADP + dCDP (R01665, EC 2.7.4.25). Catalysed by CMP/dCMP kinase: cmk.
Formylmethanofuran <=> Formate. Formylmethanofuran + H2O <=> Formate + Methanofuran (R08060, EC 1.2.7.12). Catalysed by formylmethanofuran dehydrogenase subunit A: fhcA; formylmethanofuran dehydrogenase subunit B: FF011L_08060; formylmethanofuran dehydrogenase subunit C: fhcC.
5,10-Methenyltetrahydromethanopterin <=> 5,10-Methylenetetrahydromethanopterin. 5,10-Methylenetetrahydromethanopterin + NADP+ <=> 5,10-Methenyltetrahydromethanopterin + NADPH (R08059, EC 1.5.1.-). Catalysed by methylenetetrahydrofolate/methylenetetrahydromethanopterin dehydrogenase (NADP+): mtdA.
Indole <=> L-Tryptophan. L-Serine + Indole <=> L-Tryptophan + H2O (R00674, EC 4.2.1.20). Catalysed by tryptophan synthase alpha chain: trpA; tryptophan synthase beta chain: trpB.
Pyridoxal phosphate <=> Pyridoxamine phosphate. Pyridoxamine phosphate + H2O + Oxygen <=> Pyridoxal phosphate + Ammonia + Hydrogen peroxide (R00277, EC 1.4.3.5). Catalysed by pyridoxamine 5'-phosphate oxidase: pdxH.
D-Gluconic acid <=> D-Glucono-1,5-lactone. D-Glucono-1,5-lactone + H2O <=> D-Gluconic acid (R01519, EC 3.1.1.17). Catalysed by gluconolactonase: gnl_1, gnl_3.
D-Glucono-1,5-lactone <=> beta-D-Glucose. beta-D-Glucose + NAD+ <=> D-Glucono-1,5-lactone + NADH + H+ (R01520, EC 1.1.1.47). Catalysed by glucose 1-dehydrogenase: ycdF_2 (FF011L_36370).
D-Glucono-1,5-lactone <=> beta-D-Glucose. beta-D-Glucose + NADP+ <=> D-Glucono-1,5-lactone + NADPH + H+ (R01521, EC 1.1.1.47). Catalysed by glucose 1-dehydrogenase: ycdF_2.
O-Phospho-L-serine <=> L-Cysteine. O-Phospho-L-serine + Hydrogen sulfide <=> L-Cysteine + Orthophosphate (R07274, EC 2.5.1.47). Catalysed by cysteine synthase: cysK1.
dTTP <=> dTMP. dTTP + H2O <=> dTMP + Diphosphate (R11323, EC 3.6.1.-). Catalysed by nucleoside triphosphate pyrophosphatase: yhdE.
Thymidine <=> dTMP. dTMP + H2O <=> Thymidine + Orthophosphate (R01569, EC 3.1.3.5). Catalysed by 5'/3'-nucleotidase: surE_1, surE_2.
7,8-Diaminononanoate <=> 8-Amino-7-(carboxyamino)nonanoate. 7,8-Diaminononanoate + CO2 <=> 8-Amino-7-(carboxyamino)nonanoate (R12933, EC 6.3.3.3). Catalysed by dethiobiotin synthetase: bioD1.
3-Hydroxypimeloyl-CoA <=> 3-Oxopimeloyl-CoA. 3-Hydroxypimeloyl-CoA + NAD+ <=> 3-Oxopimeloyl-CoA + NADH + H+ (R05305, EC 1.1.1.35). Catalysed by 3-hydroxyacyl-CoA dehydrogenase / enoyl-CoA hydratase / 3-hydroxybutyryl-CoA epimerase: fadJ; 3-hydroxyacyl-CoA dehydrogenase / enoyl-CoA hydratase / 3-hydroxybutyryl-CoA epimerase / enoyl-CoA isomerase: fadB.
3-Oxopimeloyl-CoA <=> Glutaryl-CoA. 3-Oxopimeloyl-CoA + CoA <=> Glutaryl-CoA + Acetyl-CoA (R05586, EC 2.3.1.16). Catalysed by acetyl-CoA acyltransferase: thlA_1.
Biotin <=> Biotinyl-5'-AMP. ATP + Biotin <=> Diphosphate + Biotinyl-5'-AMP (R01074, EC 6.3.4.15). Catalysed by BirA family transcriptional regulator, biotin operon repressor / biotin---[acetyl-CoA-carboxylase] ligase: birA (FF011L_39360).
Biotinyl-5'-AMP <=> Holo-[carboxylase]. Biotinyl-5'-AMP + Apo-[carboxylase] <=> AMP + Holo-[carboxylase] (R05145, EC 6.3.4.15). Catalysed by BirA family transcriptional regulator, biotin operon repressor / biotin---[acetyl-CoA-carboxylase] ligase: birA.
Allantoate <=> (S)-Ureidoglycine. Allantoate + H2O <=> (S)-Ureidoglycine + Ammonia + CO2 (R02423, EC 3.5.3.9). Catalysed by allantoate deiminase: amaB.
HCO3- <=> CO2. HCO3- + H+ <=> CO2 + H2O (R10092, EC 4.2.1.1). Catalysed by carbonic anhydrase: cynT (FF011L_42350); carbonic anhydrase: cah (FF011L_29870).
Maltose <=> D-Glucose. Maltose + H2O <=> 2 D-Glucose (R00028, EC 3.2.1.20). Catalysed by alpha-glucosidase: FF011L_05800.
Maltose <=> D-Glucose. Amylose + n D-Glucose <=> n Maltose (R05196, EC 2.4.1.25). Catalysed by 4-alpha-glucanotransferase: malQ; 4-alpha-glucanotransferase: amyA.
7,8-Dihydrobiopterin <=> Biopterin. 7,8-Dihydrobiopterin + NADP+ <=> Biopterin + NADPH + H+ (R12644, EC 1.5.1.33). Catalysed by pteridine reductase: ycdF_3 (FF011L_52380).
Tetrahydrobiopterin <=> Biopterin. Tetrahydrobiopterin + 2 NADP+ <=> Biopterin + 2 NADPH + 2 H+ (R01812, EC 1.5.1.33). Catalysed by pteridine reductase: ycdF_3.
4a-Hydroxytetrahydrobiopterin <=> Dihydrobiopterin. 4a-Hydroxytetrahydrobiopterin <=> Dihydrobiopterin + H2O (R04734, EC 4.2.1.96). Catalysed by 4a-hydroxytetrahydrobiopterin dehydratase: FF011L_20170.
Tetrahydrobiopterin <=> 7,8-Dihydrobiopterin. Tetrahydrobiopterin + NADP+ <=> 7,8-Dihydrobiopterin + NADPH + H+ (R11765, EC 1.5.1.3, 1.5.1.33). Catalysed by dihydrofolate reductase: dhfrIII; pteridine reductase: ycdF_3.
Naringenin 7-O-beta-D-glucoside <=> Naringin. Naringin + H2O <=> Naringenin 7-O-beta-D-glucoside + beta-L-Rhamnose (R13064, EC 3.2.1.40). Catalysed by alpha-L-rhamnosidase: FF011L_37820.
N-Acetylneuraminate <=> N-Acetyl-D-mannosamine. N-Acetylneuraminate <=> N-Acetyl-D-mannosamine + Pyruvate (R01811, EC 4.1.3.3). Catalysed by N-acetylneuraminate lyase: nanA (FF011L_05340).
L-2,4-Diaminobutanoate <=> 1,3-Diaminopropane. L-2,4-Diaminobutanoate <=> 1,3-Diaminopropane + CO2 (R07650, EC 4.1.1.86). Catalysed by L-2,4-diaminobutyrate decarboxylase: ddc_1 (FF011L_23570).
Galactosylceramide <=> GM4. Galactosylceramide + N-Acetylneuraminate <=> GM4 + H2O (R04018, EC 3.2.1.18). Catalysed by sialidase-1: nedA (FF011L_05180).
Galactosylceramide <=> Sulfatide. Sulfatide + H2O <=> Galactosylceramide + Sulfate (R04856, EC 3.1.6.1). Catalysed by arylsulfatase: atsA_7 (FF011L_06910), FF011L_09310, atsA_19 (FF011L_26080), atsA_30 (FF011L_34830), atsA_39 (FF011L_48000).
Reduced FMN <=> Prenylated FMNH2. Dimethylallyl phosphate + Reduced FMN <=> Prenylated FMNH2 + Orthophosphate (R11225, EC 2.5.1.129). Catalysed by flavin prenyltransferase: FF011L_21910.
L-Ribulose 5-phosphate <=> L-Ribulose. ATP + L-Ribulose <=> ADP + L-Ribulose 5-phosphate (R02439, EC 2.7.1.16). Catalysed by L-ribulokinase: araB.
5,6,7,8-Tetrahydromethanopterin + Formaldehyde <=> 5,10-Methylenetetrahydromethanopterin. 5,6,7,8-Tetrahydromethanopterin + Formaldehyde <=> 5,10-Methylenetetrahydromethanopterin + H2O (R08058, EC 4.2.1.147). Catalysed by 5,6,7,8-tetrahydromethanopterin hydro-lyase: fae_1 (FF011L_25930), fae_2 (FF011L_55020).
Methylamine <=> N-Methyl-L-glutamate. Methylamine + L-Glutamate <=> Ammonia + N-Methyl-L-glutamate (R01586, EC 2.1.1.21). Catalysed by methylamine---glutamate N-methyltransferase subunit B: FF011L_39220.
Molybdoenzyme molybdenum cofactor <=> Guanylyl molybdenum cofactor. Molybdoenzyme molybdenum cofactor + GTP <=> Guanylyl molybdenum cofactor + Diphosphate (R11581, EC 2.7.7.77). Catalysed by molybdenum cofactor guanylyltransferase: mobA (FF011L_00400).
5-Oxoproline <=> L-Glutamate. ATP + 5-Oxoproline + 2 H2O <=> ADP + Orthophosphate + L-Glutamate (R00251, EC 3.5.2.9). Catalysed by 5-oxoprolinase (ATP-hydrolysing): apc3 (FF011L_21770).
Propanoate <=> Propanoyl-CoA. ATP + Propanoate + CoA <=> AMP + Diphosphate + Propanoyl-CoA (R00925, EC 6.2.1.1). Catalysed by acetyl-CoA synthetase: acsA, acs_2.
Propanoate <=> Propanoyl phosphate. ATP + Propanoate <=> ADP + Propanoyl phosphate (R01353, EC 2.7.2.1). Catalysed by acetate kinase: ackA_1, ackA_2.
D-Tagatose 6-phosphate <=> D-Tagatose 1,6-bisphosphate. D-Tagatose 6-phosphate + ATP <=> D-Tagatose 1,6-bisphosphate + ADP (R03236, EC 2.7.1.11). Catalysed by ATP-dependent phosphofructokinase / diphosphate-dependent phosphofructokinase: pfp_1, pfp_2.
myo-Inositol 4-phosphate <=> myo-Inositol. myo-Inositol 4-phosphate + H2O <=> myo-Inositol + Orthophosphate (R01186, EC 3.1.3.25). Catalysed by myo-inositol-1(or 4)-monophosphatase: suhB_1, suhB_2.
Agmatine <=> N-Carbamoylputrescine. Agmatine + H2O <=> N-Carbamoylputrescine + Ammonia (R01416, EC 3.5.3.12). Catalysed by agmatine deiminase: aguA (FF011L_09900).
